blankName (saracardoso/Metabolic_Models): Exchange/demand reactions
Organism: Homo sapiens
1497 reactions.

1. Transport of Myo-Inositol 1-Phosphate, Proton Symport
   H+ [extracellular] + inositol-1-phosphate [extracellular] -> H+ [cytosol] + inositol-1-phosphate [cytosol]
   Evidence: PMID 8145081 Closed in the default model.

Boundary reactions, extracellular, closed by default: benzo[a]pyrene; naphthalene; aflatoxin B1; trichloroethene; bromobenzene; 7,12-dimethylbenz[a]anthracene; 4-(n-nitrosomethylamino)-1-(3-pyridyl)-1-butanone; 1-nitronaphthalene; 1,1-dichloroethylene; 1,2-dibromoethane; chylomicron; SMCFA-blood-pool; heptylic acid; nonanoic acid; undecylic acid; NEFA blood pool in; VLDL; LDL; HDL remnant; NEFA blood pool out; phospholipids extracellular pool; PNP; lactose; thiamin-P; heparan sulfate proteoglycan; keratan sulfate I, degradation product 1; chondroitin sulfate A (GalNAc4S-GlcA) proteoglycan; hyaluronan biosynthesis, precursor 1; PA6; disialyl-T antigen; LPL; chitin-component; 1-organyl-2-lyso-sn-glycero-3-phosphocholine; 10-formyl-THF; 10-formyl-THF-glu(5); 10-formyl-THF-glu(6); 10-formyl-THF-glu(7); fatty acid pool; (24R)-24,25-dihydroxycalciol; 4-nitrocatechol; 4-hydroxy-tolbutamide; 4-nitrophenyl-sulfate; 5alpha-dihydrotestosterone-glucuronide; 5alpha-dihydrotestosterone-sulfate; pentaglutamyl-folate(THF); 6beta-hydroxytestosterone; hexaglutamyl-folate(THF); heptaglutamyl-folate(THF); type III A glycolipid; type IIIAb; N-acetylglucosamine; acetylcholine; sialyl(1,3)-sialyl(2,6)-galactosylgloboside; sialyl(2,3)-sialyl(2,6)-galactosylgloboside; 1-alkyl-2-lysoglycerol-3-phosphocholine; alpha-pinene-oxide; (+)-alpha-pinene; bilirubin-monoglucuronoside; CMP; coumarin; deoxyadenosine; digalactosylceramidesulfate; deoxyribose; aflatoxin B1-exo-8,9-epoxide; ebastine; hydroxylated-ebastine; 16-glucuronide-estriol; estrone-glucuronide; III3Fuc-nLc6Cer; glycolipid; fucacgalfucgalacglcgalgluside heparan sulfate; IV3NeuAc,III3Fuc-nLc4Cer; IV3Neu5Ac,III4Fuc-Lc4Cer; fucfuc132galacglcgal14acglcgalgluside heparan sulfate; fucfucfucgalacglcgal14acglcgalgluside heparan sulfate; lacto-N-fucopentaosyl-III-ceramide; fucgalfucgalacglcgalgluside heparan sulfate; fucosyl-galactosylgloboside; 6-deoxy-L-galactose; gal-glcnac-gal-globoside; galfuc12gal14acglcgalgluside heparan sulfate; galfucgalacglcgal14acglcgalgluside heparan sulfate; galgalfucfucgalacglcgalacglcgal14acglcgalgluside heparan sulfate; galgalgalthcrm heparan sulfate; GD1c; GP1c; GP1calpha; GQ1b; 4-hydroxy-17beta-estradiol; umbelliferone; 6-hydroxypaclitaxel; IDP; leukotriene A4; maltotriose; 3-mercaptolactate-cysteine-disulfide; nifedipine; hydroxy-nifedipine; hydroxide; (1R,2S)-naphthalene 1,2-oxide; [protein]-L-lysine; perillyl alcohol; (S)-3-sulfolactate; sphingosylphosphorylcholine; starch structure 1; starch structure 2; D-tagatose; paclitaxel; tolbutamide; trehalose; 3,5,3-triiodothyronine-4-sulfate; testosterone glucuronide; testosterone sulfate; tyramine-O-sulfate; 12-hydroxydodecanoic acid; 14-hydroxytetradecanoic acid; 16-hydroxyhexadecanoic acid; 19-hydroxytestosterone; galactosylglycerol; maltodecaose; phenylacetylglycine; itaconate; D-ribulose; hyodeoxycholate; glycodeoxycholate; 4-nitrophenyl-phosphate; 5-L-gamma-glutamyl; agmatine; G00022; G00086; N-acetyl-D-mannosamine; spermine dialdehyde; G00040; G00079; G00082; G00083; n5m2masn; glcnac-alpha-1,4-core 2; eumelanin; core 5; core 7; core 8; 4-hydroxyretinoic acid; dolichol; albumin; Fatty Acid 9-Cis-Retinol; ceramide-1P pool; Ley Glycolipid; Leb Glycolipid; glycogenin G4G7; Glycogen, Structure 4 (Glycogenin-1,6-{2[1,4-Glc], [1,4-Glc]}).

Boundary reactions, extracellular, closed by default: Glycogen, Structure 5 (Glycogenin-2[1,4-Glc]); (6Z,9Z)-octadecadienoic acid; cholest-5-ene-3beta,7alpha,24(S)-triol; cholest-5-ene-3beta,7alpha,25-triol; cholest-5-ene-3beta,7alpha,27-triol; 6-[(1S,2R)-1,2-dihydroxy-3-triphosphooxypropyl]-7,8-dihydropterin; glycerone; dTMP; dTTP; isomaltose; 3-keto-beta-D-galactose; lactose-6-phosphate; gamma-glutamyl-beta-cyanoalanine; gamma-glutamyl-3-aminopropiononitrile; GM1; prostaglandin H2; prostaglandin I2; dTDP; L-3-cyanoalanine; antichymotrypsin; antitrypsin; fibrinogen; haptoglobin; plasminogen; prothrombin; prostaglandin B1; prostaglandin C1; prostaglandin C2; prostaglandin G2; malonyl-CoA; eicosanoyl-CoA; CoA; 3-oxodocosanoyl-CoA; spermine monoaldehyde; spermidine monoaldehyde 2; spermidine dialdehyde; spermidine monoaldehyde 1; maltopentaose; beta-casomorphin; beta-casomorphin (1-6); neocasomorphin; neocasomorphin (1-5); apelin-13; apelin-(1-12); maltoheptaose; maltononaose; kinetensin; kinetensin 1-7; kinetensin 1-8; neuromedin N; neuromedin N(1-4); kinetensin 1-3; kinetensin 4-8; N-acetyl-seryl-aspartyl-lysyl-proline; N-acetyl-seryl-aspartate; lysyl-proline; hypochlorite; UDP-galactose; D-galactosyl-N-acylsphingosine; alpha-CEHC-glucuronide; 3-carboxy-alpha-chromanol; Malonyl Carnitine; Succinyl Carnitine; Lauroyl Carnitine; Tetradecadienoyl Carnitine; D-alanyl-D-alanine; Beta-Glucans; Beta Glucan-Glycocholate Complex; Beta Glucan-Taurocholic Acid Complex; Beta Glucan-Taurodeoxycholic Acid Complex; Glycyl-Glycine; Glycylsarcosine; Gums; Guar Gum-Deoxyxholic Acid Complex; Guar Gum-Glycocholate Complex; Guar Gum-Taurocholic Acid Complex; Leucyl-Glycine; Leucylleucine; Pectin; Pectin-Deoxycholic Acid Complex; Pectin-Glycocholate Complex; Pectin-Taurocholic Acid Complex; Psyllium; Psillium-Glycocholic Acid Complex; Psyllium-Taurocholic Acid Complex; Psyllium-Taurodeoxycholic Acid Complex; S-Sulfo-L-Cysteine; cysteamine; dephospho-CoA; hypotaurine; phosphopantetheine; pantetheine; AICAR; N-carbamoyl-L-aspartate; 3-ureidopropionate; dCMP; xanthosine-5-phosphate; nicotinate ribonucleotide; orotidine-5-phosphate; 3-Methyl-Thio-Propionate; 21-hydroxypregnenolone; 2-oxoadipate; 3-ureidoisobutyrate; dihydrothymine; Acetyl-L-Lysine; Acetyl-Threonine; 2-Hydroxyadipic Acid; 19-Hydroxyandrost-4-Ene-3,17-Dione; N-acetylmethionine; lipoxin B4; N-acetyl-L-alanine; N-acetyl-L-asparagine; 5,12,20-TriHETE; N-formimino-L-glutamate; homocarnosine; 20-COOH-LTB4; 20-OH-LTB4; inositol-1-phosphate; N-acetyl-L-aspartate; N-(omega)-hydroxyarginine; saccharopine; Cia-5,8, Tetradecadienoic Acid; threonate; 1-Vaccenoyl-Cholesterol, Cholesterol-Ester (18:1, Delta 11); 1-Linoleoyl-Cholesterol, Cholesterol-Ester (18:2, Delta 9, 12); 1-Gamma-Linolenoyl-Cholesterol, Cholesterol-Ester (18:3, Delta 6, 9, 12); Cholesteryl Arachidonate, Cholesterol-Ester (20:4, Delta 5,8,11,14); 1-Timnodnoyl-Cholesterol, Cholesterol-Ester (20:5, Delta 5,8,11,14,17); Cholesteryl Docosahexanoate, Cholesterol-Ester (22:6, Delta 4,7,10,13,16,19); Acetyl Isoleucine (Chemspider Id: 9964364); N-Acetylleucine; Acetylhomoserine; Phenylacetylglycine_phacgly; N-acetyl-L-glutamate; Glycerol 2-Phosphate; OAA; Phenyllactate; (9E)-tetradecenoic acid; P-Cresol; P-Cresol Sulfate; L-Prolinylglycine; Alanyl-Arginyl-Cysteine; Alanyl-Arginyl-Glycine; Alanyl-Asparaginyl-Leucine; Alanyl-Glycyl-Lysine; Alanyl-Histidyl-Alanine; Alanyl-Lysine-Threonine; Arginyl-Alanyl-Alanine; Arginyl-Alanine-Phenylalanine; Arginyl-Alanyl-Threonine.

Boundary reactions, extracellular, closed by default: Arginyl-Arginine; Arginyl-Arginyl-Lysine; Arginyl-Arginyl-Metheonine; Arginyl-Cystinyl-Glycine; Arginyl-Cystinyl-Serine; Arginyl-Glutamyl-Glutamate; Arginyl-Glutamyl-Proline; Arginyl-Glycyl-Glycine; Arginyl-Histidyl-Threonine; Arginyl-Leucyl-Phenylalanine; Arginyl-Lysyl-Aspartate; Arginyl-Phenylalanine-Arginine; Arginyl-Prolyl-Methionine; Arginyl-Prolyl-Threonine; Arginyl-Seryl-Serine; Argtyrval; Arginyl-Valyl-Cysteine; Arginyl-Valyl-Tryptophan; Asparaginyl-Asparaginyl-Arginine; Asparaginyl-Cysteinyl-Cysteine; Asparaginyl-Methionyl-Proline; Asparaginyl-Phenylalanyl-Aspartate; Asparaginyl-Phenylalanyl-Cysteine; Asparaginyl-Tyrosyl-Glycine; Asparaginyl-Tyrosyl-Phenylalanine; Asparaginyl-Tyrosyl-Threonine; Asparaginyl-Alanyl-Arginine; Aspartyl-Asparaginyl-Glutamate; Aspartyl-Glutamate; Aspartyl-Glutamyl-Proline; Aspartyl-Glutamyl-Tryptophan; Aspartyl-Histidyl-Cysteine; Aspartyl-Histidyl-Proline; Aspartyl-Lysyl-Glutamate; Aspartyl-Lysyl-Histidine; Aspartyl-Methionyl-Aspartate; Aspartyl-Prolyl-Lysine; Aspartyl-Valyl-Asparagine; Cystyl-Asparaginyl-Methionine; Cystyl-Aspartyl-Phenylalanine; Cystyl-Cysteine; Cystyl-Glutaminyl-Methionine; Cystyl-Glutamyl-Histidine; Cystyl-Glutamyl-Tryptophan; Cystyl-Leucyl-Threonine; Cystyl-Seryl-Methionine; Cystyl-Tyrosyl-Asparagine; Glutaminyl-Asparaginyl-Glutamine; Glutaminyl-Histidyl-Histidine; Glutaminyl-Histidyl-Lysine; Glutaminyl-Lysyl-Lysine; Glutaminyl-Lysyl-Tryptophan; Glutaminyl-Prolyl-Glutamate; Glutaminyl-Tryptophanyl-Glutamate; Glutaminyl-Tyrosyl-Leucine; Glutaminyl-Arginyl-Leucine; Glutaminyl-Asparaginyl-Leucine; Glutamyl-Glutamate; Glutamyl-Isoleucyl-Lysine; Glutamyl-Leucine; Glutamyl-Methionine; Glutamyl-Methioninyl-Histidine; Glutamyl-Threonine; Glutamyl-Threonyl-Lysine; Glutamyl-Tryptophanyl-Alanine; Glycyl-Histidyl-Asparagine; Glycyl-Histidyl-Lysine; Glycyl-Lysyl-Cysteine; Glycyl-Lysyl-Phenylalanine; Glycyl-Tyrosyl-Lysine; Glycyl-Valyl-Histidine; Histidyl-Arginyl-Cysteine; Histidyl-Arginyl-Serine; Histidyl-Aspartate; Histidyl-Cystyl-Cysteine; Histidyl-Glutaminyl-Alanine; Histidyl-Glutamate; Histidyl-Glutamyl-Glutamine; Histidyl-Lysyl-Lysine; Histidyl-Histidyl-Lysine; Histidyl-Lysyl-Alanine; Histidyl-Lysyl-Glutamate; Histidyl-Lysyl-Isoleucine; Histidyl-Lysyl-Threonine; Histidyl-Lysyl-Valine; Histidyl-Methionine; Histidyl-Methionyl-Glutamine; Histidyl-Phenylalanyl-Arginine; Histidyl-Prolyl-Lysine; Histidyl-Tryptophanyl-Histidine; Isoleucyl-Arginyl-Isoleucine; Isoleucyl-Asparaginyl-Histidine; Isolecyl-Aspartate; Isolecyl-Glutaminyl-Glutamate; Isolecyl-Glycyl-Arginine; Isolecyl-Prolyl-Lysine; Isolecyl-Seryl-Arginine; Isolecyl-Tryptophanyl-Tyrosine; Leucyl-Alanyl-Arginine; Leucyl-Asparaginyl-Aspartate; Leucyl-Aspartyl-Lysine; Leucyl-Leucyl-Tryptophan; Leucyl-Proline; Leucyl-Prolyl-Arginine; Leucyl-Seryl-Tryptophan; Leucyl-Tryptophan; Leucyl-Tryptophanyl-Arginine; Leucyl-Tyrosyl-Tyrosine; Leucyl-Valine; Lysyl-Arginyl-Leucine; Lysyl-Cysteinyl-Histidine; Lysyl-Glutaminyl-Phenylalanine; Lysyl-Glutamyl-Glutamate; Lysyl-Lysyl-Lysine; Lysyl-Phenylalanyl-Isoleucine; Lysyl-Tryptophanyl-Arginine; Lysyl-Tyrosyl-Isoleucine; Lysyl-Valyl-Phenylalanine; Lysyl-Valyl-Tryptophan; Methionyl-Arginyl-Leucine; Methionyl-Asparaginyl-Tyrosine; Methionyl-Glutaminyl-Tyrosine; Methionyl-Glycyl-Arginine; Methionyl-Histidyl-Lysine; Methionyl-Methionyl-Isoleucine; Methionyl-Phenylalanyl-Arginine; Methionyl-Tryptophanyl-Phenylalanine; Phenylalanyl-Asparaginyl-Methionine; Phenylalanyl-Aspartate; Phenylalanyl-Glutaminyl-Phenylalanine; Phenylalanyl-Leucine; Phenylalanyl-Leucyl-Aspartate; Phenylalanyl-Leucyl-Histidine; Phenylalanyl-Lysyl-Alanine; Phenylalanyl-Lysyl-Proline; Phenylalanyl-Phenylalanine; Phenylalanyl-Phenylalaninyl-Asparagine; Phenylalanyl-Phenylalaninyl-Threonine; Phenylalanyl-Prolyl-Arginine; Phenylalanyl-Seryl-Tryptophan; Phenylalanyl-Threonyl-Lysine; Phenylalanyl-Tryptophanyl-Leucine; Phenylalanyl-Tyrosine; Phenylalanyl-Tyrosinyl-Glutamine; Phenylalanyl-Tyrosinyl-Lysine; Prolyl-Arginyl-Aspartate; Prolyl-Arginyl-Cysteine; Prolyl-Asparaginyl-Cysteine; Prolyl-Cysteine; Prolyl-Glutaminyl-Proline.

Boundary reactions, extracellular, closed by default: Prolyl-Glutamatsyl-Lysine; Prolyl-Histidine; Prolyl-Histidyl-Tyrosine; Prolyl-Leucyl-Arginine; Prolyl-Lysyl-Proline; Prolyl-Phenylalanine; Prolyl-Prolyl-Arginine; Prolyl-Prolyl-Proline; Prolyl-Tryptophanyl-Lysine; Prolyl-Tryptophanyl-Threonine; Prolyl-Valyl-Glutamine; Seryl-Arginyl-Alanine; Seryl-Arginyl-Tryptophan; Seryl-Cysteinyl-Arginine; Seryl-Glycyl-Glutamate; Seryl-Lysyl-Histidine; Seryl-Phenylalanyl-Lysine; Seryl-Tryptophanyl-Histidine; Threonyl-Arginyl-Tyrosine; Threonyl-Asparaginyl-Tyrosine; Threonyl-Glutaminyl-Glutamate; Threonyl-Glutaminyl-Tyrosine; Threonyl-Histidinyl-Histidine; Threonyl-Isoleucyl-Arginine; Threonyl-Methionyl-Arginine; Threonyl-Phenylalanyl-Arginine; Threonyl-Seryl-Arginine; Threonyl-Threonyl-Arginine; Threonyl-Tyrosyl-Methionine; Tryptophanyl-Alanyl-Proline; Tryptophanyl-Arginyl-Alanine; Tryptophanyl-Aspartyl-Aspartate; Tryptophanyl-Glutaminyl-Glutamine; Tryptophanyl-Glutamyl-Glycine; Tryptophanyl-Glutamyl-Leucine; Tryptophanyl-Glutamyl-Proline; Tryptophanyl-Glutamyl-Tyrosine; Tryptophanyl-Glycyl-Leucine; Tryptophanyl-Glycyl-Phenylalanine; Tryptophanyl-Glycyl-Valine; Tryptophanyl-Histidyl-Methionine; Tryptophanyl-Isoleucyl-Lysine; Tryptophanyl-Isoleucyl-Tryptophan; Tryptophanyl-Leucyl-Valine; Tryptophanyl-Lysine; Tryptophanyl-Methionyl-Arginine; Tryptophanyl-Methionyl-Valine; Tryptophanyl-Phenylalanine; Tryptophanyl-Prolyl-Glycine; Tryptophanyl-Prolyl-Leucine; Tryptophanyl-Prolyl-Valine; Tryptophanyl-Seryl-Tyrosine; Tryptophanyl-Threonyl-Glutamate; Tryptophanyl-Threonyl-Isoleucine; Tryptophanyl-Threonyl-Tyrosine; Tryptophanyl-Tyrosyl-Glutamine; Tryptophanyl-Tyrosyl-Tyrosine; Tryptophanyl-Valyl-Aspartate; Tyrosyl-Alanine; Tyrosyl-Alaninyl-Phenylalanine; Tyrosyl-Arginyl-Glutamate; Tyrosyl-Arginyl-Serine; Tyrosyl-Aspartyl-Arginine; Tyrosyl-Cysteinyl-Glycine; Tyrosyl-Cysteinyl-Threonine; Tyrosyl-Glutamate; Tyrosyl-Leucyl-Arginine; Tyrosyl-Phenylalanyl-Tyrosine; Tyrosyl-Threonine; Tyrosyl-Tryptophanyl-Phenylalanine; Tyrosyl-Tyrosine; Tyrosyl-Valyl-Methionine; Valyl-Arginyl-Glycine; Valyl-Histidyl-Asparagine; Valyl-Leucyl-Phenylalanine; Valyl-Lysyl-Tyrosine; Valyl-Phenylalanyl-Arginine; Valyl-Prolyl-Tryptophan; Valyl-Seryl-Arginine; Valyl-Tryptophanyl-Phenylalanine; Valyl-Tryptophanyl-Valine; Valyl-Valine; Tryptophanyl-Glycyl-Aspartate; Hexanoate (N-C6:0); core 4; glcnac-alpha-1,4-core 1; de-Fuc form of PA6 (wo peptide linkage); creatine-phosphate; cis-aconitate; O-methylhippurate; glycogenin G4G4; 5beta-cholestane-3alpha,7alpha,26-triol; 7alpha-hydroxycholest-4-en-3-one; 7alpha,12alpha-dihydroxycholest-4-en-3-one; 7-Ketolithocholate; Glycylleucine; Glycyl-Phenylalanine; Glycylproline; D-glucarate; maltohexaose; 3-methylcrotonoylglycine; N-Acetyl-Tyrosine; Vanil-Lactate; N-Acetylvanilalanine; 2-Hydroxy-3-Methyl-Valerate; 2-Methyl-3-Hydroxy-Butyrate; 2-Methyl-3-Hydroxy-Valerate; 3-Methyl-Glutaconate; 3-Methyl-Glutarate; Propionyl-Glycine; Mevalonate-Lactone; Tiglyl Glycine; Glutaconate; 3-Hydroxyisovaleric Acid; 5-Hydroxyhexanoic Acid; 7-Hydroxy-Octanoate; Ethylmalonic Acid; Hexanoyl-Glycine; Methyl-Succinate; Suberyl-Glycine; 7Z,10Z-Hexadecadienoic Acid; (Z,Z,Z)-7,10,13-Hexadecatrienoic Acid; Trans-Delta-2-Heptadecanoic Acid; Trans,Cis,Cis-2,11,14-Eicosatrienoic Acid; 5,8,11,14,17-Eicosapentenoic Acid; isobutyrylglycine; succinate semialdehyde; cholesterol-ester-palm; 15-deoxy-prostaglandin J2; tryptamine; N-methylsalsolinol; S-adenosylmethioninamine; apoB100; apoC1; apoC2; apoC3; Dopamine-4-O-Glucuronide; Dopamine-3-O-Glucuronide; 4-S-Glutathionyl-5,6-Dihydroxyindoline; 5-S-Cysteinyldopamine; 5-S-glutathionyl-dopamine; 6,7-dihydroxy-1,2,3,4-tetrahydroisoquinoline; 1,2-dehydrosalsolinol; CMP-N-acetylneuraminate; GD2; GD1a; 5-S-glutathionyl-L-dopa; 5-S-Cysteinylglycine Dopa; 5-S-cysteinyldopa; Galactosyl Glucosyl Ceramide.

Boundary reactions, extracellular, closed by default: GA1; Ganglioside Gm1; GM1b; GD1b; GT1b; 3-Dehydrochenodeoxychollyc acid; 7oxo-3alpha-hydroxy-5beta-cholan-24-oic acid; 3-Dehydrocholic acid; 3oxo-7alpha,12alpha-Dihydroxy-5beta-cholan-24-oic acid; 3-dehydro-Deoxycholate; 3-dehydro-Lithocholate; Cholic acid-24glucuronide, CA-24G; Cholic acid 3-sulfate; Chenodeoxycholic acid-24glucuronide, CDCA-24G; Chenodeoxycholic acid-3glucuronide, CDCA-3G; Deoxycholic acid-24glucuronide, CDA-24G; Deoxycholic acid-3glucuronide, CDA-3G; Deoxycholic acid 3-sulfate; Glycocholic acid 3-sulfate; Glycochenodeoxycholic acid 3-sulfate; Glycodeoxycholic acid 3-sulfate; Glycoursodeoxycholic acid 3-sulfate; Hyocholic acid-24glucuronide, HCA-24G; Hyocholic acid-6glucuronide, HCA-6G; Hyodeoxycholic acid-24glucuronide, HDCA-24G; Hyodeoxycholic acid-6glucuronide, HDCA-6G; Hyocholic acid; gamma-Muricholate; Lithocholic acid-24glucuronide, CDCA-24G; Lithocholic acid-3glucuronide, CDCA-3G; Lithocholic acid 3-sulfate; Taurocholic acid 3-sulfate; Taurochenodeoxycholic acid 3-sulfate; Taurodeoxycholic acid 3-sulfate; Taurohyocholic acid; N-(3alpha,6alpha,7alpha-Trihydroxy-5beta-cholan-24-oyl)taurine; Tauroursodeoxycholic acid 3-sulfate; 12-HT or M-VI, 12-hydroxy tacrolimus; 13,31-O-Didesmethyl-tacrolimus; 13-O-desmethyl tacrolimus, 13-DMT or M-I; 1,4-Dihydroxy-midazolam; 13,15-O-didesmethyl tacrolimus; 15,31-O-Didesmethyl-tacrolimus; 15-DMT or M-III, 15-O-desmethyl tacrolimus; 1-hydroxy S-ibuprofen; 1-hydroxy S-ibuprofen-glucuronide; 1'-OH-midazolam-glucuronide; 1'-OH-midazolam; 2-hydroxy-atorvastatin-acid / ortho-hydroxy-atorvastatin acid; 2-hydroxy-atorvastatin-acyl-glucuronide; 2-hydroxy-atorvastatin-lactone / ortho-hydroxy-atorvastatin lactone; 2-hydroxy-atorvastatin-lactone-glucuronide; 2-hydroxy-R-ibuprofen; 2-hydroxy-S-ibuprofen; 2-hydroxy S-ibuprofen-glucuronide; 31-DMT or M-II, 31-O-desmethyl tacrolimus; 3'-alpha,5'beta-dihydroxy-pravastatin / 3'-alpha5'beta6'beta-trihydroxy pravastatin; 3',5'-dihydrodiol-simvastatin-lactone form; 3-hydroxy R-ibuprofen; 3-hydroxy S-ibuprofen; 3-hydroxy S-ibuprofen-glucuronide; 3''-hydroxy-lovastatin acid form; 3'-hydroxy-simvastatin-acid form; 3-alpha-iso-pravastatin; 3-hydroxy-acetaminophen; 4-beta-OH-gliclazide; 4-hydroxy-atorvastatin-acid / para-hydroxy-atorvastatin acid; 4-hydroxy-atorvastatin-lactone / para-hydroxy-atorvastatin lactone; 4-OH-midazolam-glucuronide; 4-OH-midazolam; 3-keto-5,6,-dihydroxy-pravastatin; 5,6-epoxy-3-alpha-iso-pravastatin; 5-hydroxy-fluvastatin; 5-hydroxy-fluvastatin-glucuronide; 6-alpha-OH-gliclazide; 6-beta-OH-gliclazide; 6-beta-OH-gliclazide-glucuronide; 6'-beta-carboxy-simvastatin-acid form; 6-epipravastatin; 6'-beta-hydroxy-methyl-simvastatin-acid form; 6'-beta-hydroxy simvastatin acid; 6-hydroxy-fluvastatin; 6-hydroxy-fluvastatin-glucuronide; 7-alpha-OH-gliclazide; 7-beta-OH-gliclazide; 7-beta-OH-gliclazide-glucuronide; 7-hydroxy-3-alpha-iso-pravastatin; acetaminophen/paracetamol; Acetaminophen glucuronide; acetaminophen-glutathione-conjugate; AM19 (cyclosporine); AM1A4N (cyclosporine); AM1Ac (cyclosporine); AM1A (cyclosporine); AM1AL (cyclosporine); AM1c4N9 (cyclosporine); AM1c9 (cyclosporine); AM1c (cyclosporine); AM1c-glucuronide (cyclosporine); AM1 (cyclosporine); AM4N9 (cyclosporine); AM4N (cyclosporine); AM9 (cyclosporine); atorvastatin-acid; atorvastatin-lactone; R-carboxy ibuprofen; S-carboxy ibuprofen; S-carboxy ibuprofen glucuronide; carboxy-gliclazide; cerivastatin; cerivastatin-M1; cerivastatin-M23; cerivastatin-M24; cyclosporine; cyclosporine-sulphate; cysteine-conjugate-acetaminophen; deoxy-fluvastatin-dinor; N-desisopropyl-fluvastatin; dehydro-gliclazide; 31-O-Desmethyl,19-Hydroxy,37, 39-Epoxy-tacrolimus; fluvastatin; des-isopropyl-dihydro-fluvastatin-tetranor; des-isopropyl-dihydro-fluvastatin-tetranor-glucuronide; glucuronide-conjugate of 3-methoxy-acetaminophen; Gliclazide; glucuronide-thiomethyl-acetaminophen conjugate; ibuprofen-S; ibuprofen acyl glucuronide; Losartan-E3174/ losartan-M6; Losartan; Losartan-N1-glucuronide; Losartan-M1; Losartan-M2; Losartan-M4 (glucuronide derivative); Losartan-M5; Losartan-N2-glucuronide / Losartan-M7; Midazolam; Midazolam-glucuronide; acetaminophen-mercapturate-conjugate/N-acetyl-cysteine-acetaminophen; Methyl-hydroxy-gliclazide; N-desmethyl-rosuvastatin; acid metabolite of nifedipine; lactone form of nifedipine; Nitropyridine metabolite of nifedipine; hydroxy metabolite of nifedipine; oxypurinol-1-riboside; oxypurinol-7-riboside; des-isoproylpropionic-acid-fluvastatin; pitavastatin; pitavastatin-lactone; pitavastatin-M3; pravastatin glucuronide; rosuvastatin; rosuvastatin-5S-lactone.

Boundary reactions, extracellular, closed by default: sulphate-conjugate-3-methoxy-acetaminophen; simvastatin lactone form; simvastatin dihydroxy acid form; sulphate-conjugate of thiomethyl-acetaminophen; sulphate-conjugate-acetaminophen; Tacrolimus; threo-isomer of fluvastain; trans-lactone-fluvastatin; Torasemide; Torasemide-M1; Torasemide-M3; Torasemide-M5; triol metabolite of pravastatin; thiomethyl-sulphoxide-acetaminophen-glucuronide; thiomethyl-sulphoxide-acetaminophen-sulphate; 1-alpha,25-dihydroxyvitamin D2; 1,2-diacylglycerol-chylomicron pool; fatty acid-chylomicron pool; 1-acylglycerol-chylomicron pool; 1,2-diacylglycerol-VLDL pool; fatty acid-VLDL pool; 1-acylglycerol-VLDL pool; fatty acid-uptake pool; (13Z)-octadecenoic acid; (7Z)-octadecenoic acid; 10,13,16,19-docosatetraenoic acid; 8,11-eicosadienoic acid; bile-PC pool; carbonate; 20-hydroxy-arachidonate; steroids; xenobiotics; N-formyl-L-glutamate; dehydrocholic acid; omega-muricholic acid; taurohyocholic acid; glycohyocholic acid; glycohyodeoxycholic acid; glycodehydrocholic acid; hyocholic acid; tauro-omega-muricholic acid; taurodehydrocholic acid; tauro-hyodeoxycholic acid.

Boundary reactions, extracellular, both ways: TAG-extraction; propanoate; butyrate; valeric acid; hexanoic acid; octanoic acid; decanoic acid; glucose; linoleate; linolenate; phytanic acid; histidine; isoleucine; leucine; lysine; methionine; phenylalanine; threonine; tryptophan; valine; H2O; O2; HDL; chylomicron remnant; VLDL remnant; LDL remnant; CO2; alanine; asparagine; glutamine; tyrosine; cysteine; arginine; glycine; proline; serine; aspartate; glutamate; Pi; NH3; sulfate; urate; Fe2+; HCO3-; H+; choline; ethanolamine; glycerol; acetate; ornithine; sulfite; methylimidazoleacetic acid; 4-aminobutyrate; dopamine; noradrenaline; 5-hydroxy-L-tryptophan; adrenaline; Fe3+; D-aspartate; D-alanine; ethanol; 5-formyl-THF; H2S; 1-methylnicotinamide; thiamin-PPP; heme; dihydroneopterin; biotin; biocytin; keratan sulfate I; keratan sulfate II (core 2-linked); keratan sulfate II (core 4-linked); chondroitin sulfate B - dermatan sulfate (IdoA2S-GalNAc4S) proteoglycan; chondroitin sulfate C (GalNAc6S-GlcA) proteoglycan; chondroitin sulfate D (GlcNAc6S-GlcA2S) proteoglycan; chondroitin sulfate E (GalNAc4,6diS-GlcA) proteoglycan; hyaluronate; de-Fuc form of PA6; n2m2nmasn; sialyl-Tn antigen; estradiol-17beta 3-glucuronide; sarcosine; acetoacetate; pyruvate; (R)-3-hydroxybutanoate; L-lactate; D-lactate; mannose; xylitol; fructose; galactose; ADP-ribose; nicotinate; riboflavin; pyridoxine; pantothenate; folate; retinol; iodide; nitrite; chloride; alpha-tocopherol; alpha-tocotrienol; gamma-tocopherol; gamma-tocotrienol; ITP; dITP; ascorbate; thiamin; hydrogen-cyanide; homoserine; leukotriene F4; oxalate; lipoic acid; glucosamine; selenate; 2-acetyl-1-alkyl-sn-glycero-3-phosphocholine; citrulline; D-xylose; glycophosphatidylinositol-(GPI)-anchored-protein-precursor; 13-cis-retinoyl-glucuronide; 24R,25-dihyoxyvitamin D2; 25-hydroxyvitamin D2; calcidiol; 2-hydroxybutyrate; 2-methylcitrate; 3,4-dihydroxyphenylethyleneglycol; L-dopa; cGMP; L-3-amino-isobutanoate; D-3-amino-isobutanoate; 4-hydroxy-debrisoquine; 4-hydroxyphenylacetate; isocaproic-aldehyde; 4-pyridoxate; 5-alpha-dihydrotestosterone; pentaglutamyl-folate(DHF); 5-hydroxy-omeprazole; 5-methyl-THF; hexaglutamyl-folate(DHF); heptaglutamyl-folate(DHF); L-arabitol; acetaldehyde; acetone; 3,8-LD1; disialylgalactosylgloboside; VI3NeuAc-nLc6Cer; adenine; adenosine; ADP.

Boundary reactions, extracellular, both ways: ADP-ribose-2-phosphate; etiocholan-3alpha-ol-17-one 3-glucuronide; AKG; beta-alanine; aldosterone; AMP; androsterone; androsterone-glucuronide; antipyrine; 20alpha-hydroxy-4-pregnen-3-one; aquacob(III)alamin; L-arabinose; bilirubin-bisglucuronoside; bilirubin; cAMP; beta-carotene; (-)-trans-carveol; cys-gly; cholate; glycocholate; taurocholate; glycochenodeoxycholate; taurochenodeoxycholate; cholesterol; citrate; CO; creatine; cytosine; L-carnitine; cortisol; corticosterone; cytidine; deoxycytidine; debrisoquin; deoxyguanosine; dehydroascorbic acid; dehydroepiandrosterone sulfate; dihydrofolate; deoxyinosine; edaravone; 2,6-dimethylheptanoyl-carnitine; dopamine-3-O-sulfate; deoxyuridine; estradiol-17beta; estrone 3-sulfate; formate; fucfucfucgalacglc13galacglcgal14acglcgalgluside heparan sulfate; globoside; GD1beta; (5-L-glutamyl)-L-amino acid; GDP; betaine; glycerate; GMP; GQ1balpha; guanosine; GT1a; GSSG; GSH; GTP; guanine; H2O2; hypoxanthine; IMP; inositol; inosine; cystine; leukotriene B4; leukotriene C4; LTD4; leukotriene E4; limonene; maltose; methanol; L-metanephrine; methylglyoxal; NAD+; NADP+; nicotinamide; NO; norepinephrine sulfate; O2-; 9-O-acetylated-GD3; 9-O-acetylated-GT3; omeprazole; phenylacetylglutamine; progesterone; prostaglandin D2; prostaglandin E1; prostaglandin E2; prostaglandin F2alpha; pyridoxamine; pyridoxal; ribitol; retinoate; retinoyl-glucuronide; ribose; sphinganine-1-phosphate; sphingosine-1-phosphate; serotonin; succinate; sucrose; taurine; thiocyanate; THF; thymine; thymidine; thyroxine; triiodothyronine; testosterone; thiosulfate; thromboxane A2; UDP; UMP; uracil; urea; uridine; UTP; vitamin D2; vitamin D3; XTP; estriol; etiocholanolone; D-ornithine; D-arginine; ADP-glucose; ADP-mannose; creatinine; glucose-1,6-bisphosphate; L-iduronic acid; D-glucitol; G00032; orotate; pyridoxal-phosphate; xanthurenate; homovanillate; V3(NeuAc)2-Gb5Cer; coproporphyrin I; coproporphyrin III; gpi_sig; dgpi_prot heparan sulfate; dem2emgacpail_prot heparan sulfate; 3-deoxy-D-glycero-D-galacto-2-nonulosonic acid; mem2emgacpail_prot heparan sulfate; m3gacpail_prot heparan sulfate; spermine; glycogen; adrenic acid; eicosanoate; arachidonate.

Boundary reactions, extracellular, both ways: ATP; DPA; DHA; 1,2-diacylglycerol-LD-TAG pool; (4Z,7Z,10Z,13Z,16Z)-DPA; dihomo-gamma-linolenate; omega-3-arachidonic acid; elaidate; (S)-Glycerate; palmitate; palmitolate; cerotic acid; histamine; margaric acid; lignocerate; gamma-linolenate; 2-lysolecithin pool; 1-acylglycerol-3P pool; nervonic acid; stearate; oleate; PC-LD pool; PE-LD pool; PG-CL pool; Phytanate; PS-LD pool; pentadecylic acid; retinyl-ester; stearidonic acid; TAG-VLDL pool; (6Z,9Z,12Z,15Z,18Z,21Z)-THA; (9Z,12Z,15Z,18Z,21Z)-TPA; (6Z,9Z,12Z,15Z,18Z)-TPA; (9Z,12Z,15Z,18Z)-TTA; EPA; myristic acid; cis-vaccenic acid; cholesterol-ester pool; 4-aminobutanal; CTP; dGMP; dGTP; DHAP; FAD; formaldehyde; glucose-1-phosphate; 3-ketolactose; uroporphyrinogen I; coproporphyrinogen I; GM2; PRPP; UDP-glucose; CDP; apoA1; MAM00186s; chitobiose; Chenodeoxycholate; taurolithocholate; glycolithocholate; tauroursodeoxycholate; glycoursodeoxycholate; sulfochenodeoxycholate; lithocholate; ursodeoxycholate; sulfoglycolithocholate; sulfotaurolithocholate; reverse triiodthyronine; prostaglandin A1; prostaglandin A2; prostaglandin B2; prostaglandin E3; prostaglandin F1alpha; hypothiocyanite; Cyanosulfurous Acid Anion; Cyanate; 2,3-cyclic-UMP; 3-UMP; nitryl-chloride; gamma-CEHC-glucuronide; gamma-carboxyethyl-hydroxychroman; ceramide pool; alloxan; hepoxilin A3; 3-Hydroxy Butyryl Carnitine; 3-Hydroxydodecanoylcarnitine; 3-Hydroxydecanoylcarnitine; 3-Hydroxyhexadecenoylcarnitine; 3-Hydroxyhexadecanoylcarnitine; 3-Hydroxy-Isovaleryl Carnitine; 3-Hydroxyoctadecadienoylcarnitine; 3-Hydroxyoctadecanoyl Carnitine; 3-Hydroxy-Tetradecanoyl Carnitine; 3-Hydroxy Tetradecenoyl-7-Carnitine; 3-Hydroxy Trans7,10-Hexadecadienoyl Carnitine; 3-Hydroxy Trans5,8Tetradecadienoyl Carnitine; Decanoyl Carnitine; Sebacoyl Carnitine; Dodecanedioyl Carnitine; Hexadecanedioic Acid Mono-L-Carnitine Ester; O-butanoylcarnitine; Tiglyl Carnitine; Glutaryl Carnitine; Hexanoyl Carnitine; Adipoyl Carnitine; L-octanoylcarnitine; Suberyl Carnitine; cis-erucic acid; behenic acid; Docosanedioicacid; Isovaleryl Carnitine; trans-4-hydroxy-L-proline; carnosine; 3alpha,12alpha-dihydroxy-5beta-cholanate; taurodeoxycholate; FMN; ubiquinone; ubiquinol; 4-hydroxyphenylpyruvate; 3-methyl-2-oxobutyrate; 2-oxo-3-methylvalerate; 4-methyl-2-oxopentanoate; 5-methylthioadenosine; 5-oxoproline; SAH; anthranilate; 2-phospho-D-glycerate; 5-hydroxyindoleacetate; phosphocholine; L-cystathionine; dimethylglycine; ethanolamine-phosphate; sn-glycerol-3-PC; glyceraldehyde; guanidinoacetate; homocysteine; isocitrate; 4-hydroxy-2-quinolinecarboxylic acid; L-2-aminoadipate; kynurenine; PEP; quinolinate; xanthosine; 3-phospho-D-glycerate; 3-hydroxyanthranilate; UDP-glucuronate; 3-hydroxy-L-kynurenine; sn-glycerol-3-phosphate; argininosuccinate; O-acetylcarnitine; O-propanoylcarnitine.

Boundary reactions, extracellular, both ways: (6Z,9Z)-octadecadienoylcarnitine; octadecenoylcarnitine(5); stearoylcarnitine; L-palmitoylcarnitine; palmitoleoyl-carnitine; 8,9-EET; 12(S)-HPETE; 15(S)-HPETE; 15-Keto-Prostaglandin F2A; 4-hydroxyphenyllactate; 3-hydroxyisobutyrate; hydracrylate; 3-(3-Hydroxy-Phenyl)Propionate Hydroxy Derivative Glucuronide; 3-Methylhistidine; 4-acetamidobutanoate; gamma-butyrobetaine; 5,6-Dihydrouracil; 5(S)-HPETE; provitamin D3; Acetyl-Glycine; N-acetylornithine; Adipic Acid; SAM; biliverdin; (S)-2-aminobutanoate; 13(S)-HPODE; 5(S)-HETE; prostaglandin J2; lipoxin A4; anandamide; 5,6-EET; 11,12-EET; 14,15-EET; 9(10)-EpOME; 12(13)-EpOME; 6-oxo-prostaglandin F1alpha; beta-hydroxy-beta-methylbutyrate; 3-O-methyldopa; 6-trans-LTB4; 15(S)-HETrE; 15-deoxy-PGD2; androsterone sulfate; 15(S)-HEPE; leukotriene B5; 14,15-DiHETE; cortisone; Dodecanedioic Acid; (9E)-octadecenoylcarnitine; methylmalonate; Hexadecanediocacid; homogentisate; Homocitrulline; hexanoyl-CoA; linoleic-carnitine; L-pipecolate; (R)-mevalonate; L-hydroxylysine; Sebacicacid; Suberic Acid; N6,N6,N6-trimethyl-L-lysine; tetradecenoylcarnitine(5); thromboxane B2; urocanate; 10-HETE; 3-(3-Hydroxy-Phenyl)Propionate; 3-methoxytyramine; 5-aminolevulinate; D-Arabitol; allantoin; cis-gondoic acid; lauric acid; glycolate; L-cysteate; phenylacetate; 3-phosphoserine; hippurate; benzoate; normetanephrine; 16alpha-hydroxyestrone; retinal; maltotetraose; dihydrobiopterin; tetrahydrobiopterin; SM pool; L-Homocystine; F1alpha; N-acetylgalactosamine; N-acetylneuraminate; azelaic acid; 3alpha,7alpha-dihydroxy-5beta-cholestanate; 3alpha,7alpha,12alpha-trihydroxy-5beta-cholestanate; 2-oxobutyrate; D-gluconic acid; fumarate; malate; PPi; indoleacetate; NH4+; galactitol; glucuronate; putrescine; spermidine; xanthine; 4-hydroxybenzoate; 3,4-dihydroxyphenylacetate; phenylpyruvate; tyramine; 2-hydroxyphenylacetate; lanosterol; vanillylmandelate; glyoxalate; 2-methylbutyrylglycine; isovalerylglycine; Succinylacetone; 2-Hydroxy-Isovalerate; 3-Hydroxy-3-Methyl-Glutarate; 3-Hydroxy-Glutarate; 3-Hydroxy-Adipate; 3-Hydroxy-Sebacic Acid; 3-Hydoxy-Suberic Acid; 4-Hydroxy-Butyrate; N-acetyl-L-cysteine; 4-coumarate; 15(R)-HEPE; ecgonine-methyl ester; 12-hydroxy-arachidonate; 18-hydroxy-arachidonate; squalene; 5-guanidino-2-oxopentanoate; 4-androstene-3,17-dione; dehydroepiandrosterone; 16alpha-hydroxydehydroepiandrosterone; 5alpha-androstane-3,17-dione; 5alpha-androstane-3alpha,17beta-diol; estrone; 2-hydroxyestrone; 2-hydroxyestradiol-17beta; 2-methoxyestrone; 2-methoxyestradiol-17beta; 21-hydroxyallopregnanolone; 11-deoxycortisol; 11-deoxycorticosterone; pregnenolone; allopregnanolone; 17alpha-hydroxyprogesterone; 17alpha-hydroxypregnenolone; 5alpha-pregnane-3,20-dione; pregnenolone sulfate; 17alpha-hydroxypregnenolone sulfate; 24-hydroxycholesterol.

Boundary reactions, extracellular, both ways: 26-hydroxycholesterol; 25-hydroxycholesterol; desmosterol; cholesterol-sulfate; 3-iodo-L-tyrosine; 3,5-diiodo-L-tyrosine; 13-cis-retinoate; 9-cis-retinoate; 2,5-dihydroxybenzoate; 3,4-dihydroxymandelate; formyl-N-acetyl-5-methoxykynurenamine; peroxynitrite; (18R)-HEPE; 5(S)-HEPE; 5,15-DiHETE; 11-dehydro-thromboxane B2; 4-hydroxy-2-nonenal; homocysteine-thiolactone; gamma-glutamyl-cysteine; N8-acetylspermidine; 5-methoxytryptophol; melatonin; 6-hydroxymelatonin; picolinic acid; salsolinol; uroporphyrin I; N-methylhistamine; porphobilinogen; 1,3-diaminopropane; methylamine; propane-1,2-diol; L-xylulose; D-xylulose; malonic-dialdehyde; sphingosine; hexadecenoylcarnitine(9); imidazole-4-acetate; 5-hydroxytryptophol; 5,10-methylene-THF; protoporphyrin; aminoacetone; quinonoid dihydrobiopterin; sphinganine; selenomethionine; N1-acetylspermidine; calcitriol; pristanic acid; 12,13-hydroxyoctadec-9(z)-enoate; 9,10-hydroxyoctadec-12(Z)-enoate; fructose-1,6-bisphosphate; cocaine; 5-amino-2-oxopentanoic acid; apoE; Dopamine 4-O-Sulphate; GD3; glucosylceramide pool; GM3; 3,4-Dihydroxyphenylethanol; PI pool; 12(S)-HHT; NADH; Ursodeoxycholic acid 3-sulfate; 3'-S-hydroxy-pravastatin; 3'-S-hydroxy-pravastatin-tetranor; 6'-beta-hydroxy-lovastatin lactone form; 6'-exomethylene-lovastatin-acid form; 6'-exomethylene-lovastatin lactone form; allopurinol; desacyl dehydro-pravastatin; ibuprofen-R; 3'-hydroxy-iso-delta-4',5'-hydroxy acid form of lovastatin; lovastatin lactone form; oxypurinol; pravastatin; taurine conjugate of S-ibuprofen; 2-arachidonoylglycerol; TAG-chylomicron pool; (10Z)-heptadecenoic acid; (11Z,14Z)-eicosadienoic acid; (11Z,14Z,17Z)-eicosatrienoic acid; (13Z)-eicosenoic acid; (13Z,16Z)-docosadienoic acid; (7Z)-tetradecenoic acid; 10,13,16-docosatriynoic acid; 12,15,18,21-tetracosatetraenoic acid; 13,16,19-docosatrienoic acid; 7-palmitoleic acid; 9-eicosenoic acid; 9-heptadecylenic acid; cis-cetoleic acid; henicosanoic acid; mead acid; nonadecylic acid; physeteric acid; tricosanoic acid; tridecylic acid; ximenic acid; retinyl palmitate; biomass; chenodiol; LacCer pool; arachidonate derivatives; 1,2-diacylglycerol-LD-PC pool.